Fatty acid synthesis in Cellulosimicrobium cellulans J36 (part 2 of 2)
Subsystem of AGORA 1.03 Cellulosimicrobium cellulans J36, a genome-scale metabolic model of Cellulosimicrobium cellulans J36. It holds 144 reactions and 19 genes.

reaction | equation | compartment | EC | gene rule | PMID
3HAD14M16: 14-methyl-3-hydroxy-hexa-decanoyl-ACP hydro-lyase | 14-methyl-3-hydroxy-hexa-decanoyl-ACP → 14-methyl-trans-hexa-dec-2-enoyl-ACP + Water | cytosol | - | unknown gene | -
EAR14M16x: 14-methyl-trans-hexa-dec-2-enoyl-ACPNAD+ oxidoreductase (A-specific) | 14-methyl-trans-hexa-dec-2-enoyl-ACP + proton + Nicotinamide adenine dinucleotide - reduced → 14-methyl-hexa-decanoyl-ACP + Nicotinamide adenine dinucleotide | cytosol | - | g.216424.CDS.1240 | -
EAR10M11x: 10-methyl-trans-undec-2-enoyl-ACPNAD+ oxidoreductase (A-specific) | 10-methyl-trans-undec-2-enoyl-ACP + proton + Nicotinamide adenine dinucleotide - reduced → 10-methyl-undecanoyl-ACP + Nicotinamide adenine dinucleotide | cytosol | - | g.216424.CDS.1240 | -
3OAS10M11: 10-methyl-undecanoyl-ACPmalonyl-[acyl-carrier-protein] C-acyltransferase (decarboxylating) | 10-methyl-undecanoyl-ACP + proton + Malonyl-[acyl-carrier protein] → 12-methyl-3-oxo-tridecanoyl-ACP + acyl carrier protein + carbon dioxide | cytosol | - | g.216424.CDS.3021 and (g.216424.CDS.3137 or g.216424.CDS.3247 or g.216424.CDS.3117 or g.216424.CDS.2460) | -
3OAR12M13: 12-methyl-3-oxo-tridecanoyl-ACPNADP+ oxidoreductase | 12-methyl-3-oxo-tridecanoyl-ACP + proton + Nicotinamide adenine dinucleotide phosphate - reduced ⇌ 12-methyl-3-hydroxy-tridecanoyl-ACP + Nicotinamide adenine dinucleotide phosphate | cytosol | - | g.216424.CDS.1726 or g.216424.CDS.1499 or g.216424.CDS.584 or g.216424.CDS.1143 or g.216424.CDS.1110 or g.216424.CDS.878 | -
EAR12M13x: 12-methyl-trans-tridec-2-enoyl-ACPNAD+ oxidoreductase (A-specific) | 12-methyl-trans-tridec-2-enoyl-ACP + proton + Nicotinamide adenine dinucleotide - reduced → 12-methyl-tridecanoyl-ACP + Nicotinamide adenine dinucleotide | cytosol | - | g.216424.CDS.1240 | -
3OAS12M13: 12-methyl-tridecanoyl-ACPmalonyl-[acyl-carrier-protein] C-acyltransferase (decarboxylating) | 12-methyl-tridecanoyl-ACP + proton + Malonyl-[acyl-carrier protein] → 14-methyl-3-oxo-pentadecanoyl-ACP + acyl carrier protein + carbon dioxide | cytosol | - | g.216424.CDS.3021 and (g.216424.CDS.3247 or g.216424.CDS.3137 or g.216424.CDS.3117 or g.216424.CDS.2460) | -
3OAR14M15: 14-methyl-3-oxo-pentadecanoyl-ACPNADP+ oxidoreductase | 14-methyl-3-oxo-pentadecanoyl-ACP + proton + Nicotinamide adenine dinucleotide phosphate - reduced ⇌ 14-methyl-3-hydroxy-pentadecanoyl-ACP + Nicotinamide adenine dinucleotide phosphate | cytosol | - | g.216424.CDS.1726 or g.216424.CDS.878 or g.216424.CDS.584 or g.216424.CDS.1143 or g.216424.CDS.1110 or g.216424.CDS.1499 | -
EAR14M15x: 14-methyl-trans-pentadec-2-enoyl-ACPNAD+ oxidoreductase (A-specific) | 14-methyl-trans-pentadec-2-enoyl-ACP + proton + Nicotinamide adenine dinucleotide - reduced → 14-methyl-pentadecanoyl-ACP + Nicotinamide adenine dinucleotide | cytosol | - | g.216424.CDS.1240 | -
EAR4M5x: 4-methyl-trans-pent-2-enoyl-ACPNAD+ oxidoreductase (A-specific) | 4-methyl-trans-pent-2-enoyl-ACP + proton + Nicotinamide adenine dinucleotide - reduced → 4-methyl-pentanoyl-ACP + Nicotinamide adenine dinucleotide | cytosol | - | g.216424.CDS.1240 | -
3OAS4M5: 4-methyl-pentanoyl-ACPmalonyl-[acyl-carrier-protein] C-acyltransferase (decarboxylating) | 4-methyl-pentanoyl-ACP + proton + Malonyl-[acyl-carrier protein] → 6-methyl-3-oxo-heptanoyl-ACP + acyl carrier protein + carbon dioxide | cytosol | - | g.216424.CDS.3021 and (g.216424.CDS.2460 or g.216424.CDS.3137 or g.216424.CDS.3117 or g.216424.CDS.3247) | -
3OAR6M7: 6-methyl-3-oxo-heptanoyl-ACPNADP+ oxidoreductase | 6-methyl-3-oxo-heptanoyl-ACP + proton + Nicotinamide adenine dinucleotide phosphate - reduced ⇌ 6-methyl-3-hydroxy-heptanoyl-ACP + Nicotinamide adenine dinucleotide phosphate | cytosol | - | g.216424.CDS.1726 or g.216424.CDS.1110 or g.216424.CDS.1143 or g.216424.CDS.584 or g.216424.CDS.1499 or g.216424.CDS.878 | -
EAR6M7x: 6-methyl-trans-hept-2-enoyl-ACPNAD+ oxidoreductase (A-specific) | 6-methyl-trans-hept-2-enoyl-ACP + proton + Nicotinamide adenine dinucleotide - reduced → 6-methyl-heptanoyl-ACP + Nicotinamide adenine dinucleotide | cytosol | - | g.216424.CDS.1240 | -
3OAS6M7: 6-methyl-heptanoyl-ACPmalonyl-[acyl-carrier-protein] C-acyltransferase (decarboxylating) | 6-methyl-heptanoyl-ACP + proton + Malonyl-[acyl-carrier protein] → 8-methyl-3-oxo-nonanoyl-ACP + acyl carrier protein + carbon dioxide | cytosol | - | g.216424.CDS.3021 and (g.216424.CDS.3137 or g.216424.CDS.3117 or g.216424.CDS.3247 or g.216424.CDS.2460) | -
3OAR8M9: 8-methyl-3-oxo-nonanoyl-ACPNADP+ oxidoreductase | 8-methyl-3-oxo-nonanoyl-ACP + proton + Nicotinamide adenine dinucleotide phosphate - reduced ⇌ 8-methyl-3-hydroxy-nonanoyl-ACP + Nicotinamide adenine dinucleotide phosphate | cytosol | - | g.216424.CDS.1726 or g.216424.CDS.1143 or g.216424.CDS.1110 or g.216424.CDS.584 or g.216424.CDS.1499 or g.216424.CDS.878 | -
EAR8M9x: 8-methyl-trans-non-2-enoyl-ACPNAD+ oxidoreductase (A-specific) | 8-methyl-trans-non-2-enoyl-ACP + proton + Nicotinamide adenine dinucleotide - reduced → 8-methyl-nonanoyl-ACP + Nicotinamide adenine dinucleotide | cytosol | - | g.216424.CDS.1240 | -
3OAS8M9: 8-methyl-nonanoyl-ACPmalonyl-[acyl-carrier-protein] C-acyltransferase (decarboxylating) | 8-methyl-nonanoyl-ACP + proton + Malonyl-[acyl-carrier protein] → 10-methyl-3-oxo-undecanoyl-ACP + acyl carrier protein + carbon dioxide | cytosol | - | (g.216424.CDS.2460 or g.216424.CDS.3117 or g.216424.CDS.3137 or g.216424.CDS.3247) and g.216424.CDS.3021 | -
3OAR10M11: 10-methyl-3-oxo-undecanoyl-ACPNADP+ oxidoreductase | 10-methyl-3-oxo-undecanoyl-ACP + proton + Nicotinamide adenine dinucleotide phosphate - reduced ⇌ 10-methyl-3-hydroxy-undecanoyl-ACP + Nicotinamide adenine dinucleotide phosphate | cytosol | - | g.216424.CDS.1726 or g.216424.CDS.1499 or g.216424.CDS.584 or g.216424.CDS.1143 or g.216424.CDS.1110 or g.216424.CDS.878 | -
ECOAH12: 3-hydroxyacyl-CoA dehydratase (3-hydroxyisobutyryl-CoA) | 2-Methylprop-2-enoyl-CoA + Water → (S)-3-Hydroxyisobutyryl-CoA | cytosol | 4.2.1.17 | g.216424.CDS.168 | -
ECOAH9: 2-Methylprop-2-enoyl-CoA (2-Methylbut-2-enoyl-CoA) | 2-methylcrotonoyl-CoA(4-) + Water ⇌ (2S,3S)-3-hydroxy-2-methylbutanoyl-CoA(4-) | cytosol | - | g.216424.CDS.168 | -
HACD9: 3-hydroxyacyl-CoA dehydrogenase (2-Methylacetoacetyl-CoA) | (2S,3S)-3-hydroxy-2-methylbutanoyl-CoA(4-) + Nicotinamide adenine dinucleotide ⇌ 2-methylacetoacetyl-CoA(4-) + proton + Nicotinamide adenine dinucleotide - reduced | cytosol | 1.1.1.178, 1.1.1.35 | ((g.216424.CDS.1459 or g.216424.CDS.168) and unknown gene) or (g.216424.CDS.168 or g.216424.CDS.1459) | -
FACOAL140: fatty-acid--CoA ligase (tetradecanoate) | ATP + Coenzyme A + tetradecanoate (n-C14:0) ⇌ AMP + Diphosphate + Tetradecanoyl-CoA (n-C14:0CoA) | cytosol | - | g.216424.CDS.3200 or g.216424.CDS.1313 or g.216424.CDS.2387 or g.216424.CDS.2947 | -
FACOAL160: fatty-acid--CoA ligase (hexadecanoate) | ATP + Coenzyme A + Hexadecanoate (n-C16:0) ⇌ AMP + Palmitoyl-CoA (n-C16:0CoA) + Diphosphate | cytosol | 6.2.1.3 | g.216424.CDS.2387 or g.216424.CDS.2947 or g.216424.CDS.3200 or g.216424.CDS.1313 | -
FACOAL161: Fatty-Acid- Coenzyme A Ligase (Hexadecenoate) | ATP + Coenzyme A + Hexadecenoate (n-C16:1) ⇌ AMP + Hexadecenoyl-CoA (n-C16:1CoA) + Diphosphate | cytosol | - | g.216424.CDS.2947 or g.216424.CDS.2387 or g.216424.CDS.3200 or g.216424.CDS.1313 | -
FACOAL180: fatty-acid--CoA ligase (octadecanoate) | ATP + Coenzyme A + octadecanoate (n-C18:0) ⇌ AMP + Diphosphate + Stearoyl-CoA (n-C18:0CoA) | cytosol | 6.2.1.3 | g.216424.CDS.2387 or g.216424.CDS.2947 or g.216424.CDS.1313 or g.216424.CDS.3200 | -
FACOAL181: fatty-acid--CoA ligase (octadecenoate) | ATP + Coenzyme A + octadecenoate (n-C18:1) ⇌ AMP + Octadecenoyl-CoA (n-C18:1CoA) + Diphosphate | cytosol | - | g.216424.CDS.2387 or g.216424.CDS.2947 or g.216424.CDS.3200 or g.216424.CDS.1313 | -
FACOALAI15: fatty-acid--CoA ligase (ANTEISO15) | ATP + Coenzyme A + Fatty acid (Anteiso-C15:0) ⇌ fa4coa,Anteiso-C15:0 CoA Anteisopentadecanoyl-CoA + AMP + Diphosphate | cytosol | - | g.216424.CDS.3200 or g.216424.CDS.1313 or g.216424.CDS.2947 or g.216424.CDS.2387 | -
FACOALAI17: fatty-acid--CoA ligase (ANTEISO17) | ATP + Coenzyme A + Fatty acid (Anteiso-C17:0) ⇌ fa12coa,Anteiso-C17:0 CoA Anteisoheptadecanoyl-CoA + AMP + Diphosphate | cytosol | - | g.216424.CDS.2947 or g.216424.CDS.2387 or g.216424.CDS.1313 or g.216424.CDS.3200 | -
FACOALI14: fatty-acid--CoA ligase (ISO14) | ATP + Coenzyme A + Fatty acid (Iso-C14:0) ⇌ AMP + fa1coa,Iso-C14:0 CoA Isotetradecanoyl-CoA + Diphosphate | cytosol | - | g.216424.CDS.3200 or g.216424.CDS.1313 or g.216424.CDS.2947 or g.216424.CDS.2387 | -
FACOALI15: fatty-acid--CoA ligase (ISO15) | ATP + Coenzyme A + Fatty acid (Iso-C15:0) ⇌ AMP + fa3coa,Iso-C15:0 CoA Isopentadecanoyl-CoA + Diphosphate | cytosol | - | g.216424.CDS.3200 or g.216424.CDS.1313 or g.216424.CDS.2947 or g.216424.CDS.2387 | -
FACOALI16: fatty-acid--CoA ligase (ISO16) | ATP + Coenzyme A + Fatty acid (iso-C16:0) ⇌ AMP + fa6coa,Iso-C16:0 CoA Isohexadecanoyl-CoA + Diphosphate | cytosol | - | g.216424.CDS.3200 or g.216424.CDS.1313 or g.216424.CDS.2387 or g.216424.CDS.2947 | -
FACOALI17: fatty-acid--CoA ligase (ISO17) | ATP + Coenzyme A + Fatty acid (Iso-C17:0) ⇌ AMP + fa11coa, Iso-C17:0 CoA Isoheptadecanoyl-CoA + Diphosphate | cytosol | - | g.216424.CDS.1313 or g.216424.CDS.3200 or g.216424.CDS.2387 or g.216424.CDS.2947 | -
HACD1: 3-hydroxyacyl-CoA dehydrogenase (acetoacetyl-CoA) | Acetoacetyl-CoA + proton + Nicotinamide adenine dinucleotide - reduced ⇌ (S)-3-hydroxybutanoyl-CoA(4-) + Nicotinamide adenine dinucleotide | cytosol | 1.1.1.35 | (unknown gene and (g.216424.CDS.1459 or g.216424.CDS.168)) or (g.216424.CDS.1459 or g.216424.CDS.168) | -
ECOAH1: 3-hydroxyacyl-CoA dehydratase (3-hydroxybutanoyl-CoA) | (S)-3-hydroxybutanoyl-CoA(4-) ⇌ crotonoyl-CoA(4-) + Water | cytosol | 4.2.1.150, 4.2.1.17, 4.2.1.55 | g.216424.CDS.168 | -
HACD2: 3-hydroxyacyl-CoA dehydrogenase (3-oxohexanoyl-CoA) | 3-Oxohexanoyl-CoA + proton + Nicotinamide adenine dinucleotide - reduced ⇌ (S)-3-Hydroxyhexanoyl-CoA + Nicotinamide adenine dinucleotide | cytosol | 1.1.1.211, 1.1.1.35 | (unknown gene and (g.216424.CDS.168 or g.216424.CDS.1459)) or (g.216424.CDS.1459 or g.216424.CDS.168) | -
ECOAH2: 3-hydroxyacyl-CoA dehydratase (3-hydroxyhexanoyl-CoA) | (S)-3-Hydroxyhexanoyl-CoA ⇌ Water + trans-Hex-2-enoyl-CoA | cytosol | 4.2.1.17, 4.2.1.74 | unknown gene | -
HACD3: 3-hydroxyacyl-CoA dehydrogenase (3-oxooctanoyl-CoA) | 3-Oxooctanoyl-CoA + proton + Nicotinamide adenine dinucleotide - reduced ⇌ (S)-3-Hydroxyoctanoyl-CoA + Nicotinamide adenine dinucleotide | cytosol | 1.1.1.211, 1.1.1.35 | (unknown gene and (g.216424.CDS.168 or g.216424.CDS.1459)) or (g.216424.CDS.168 or g.216424.CDS.1459) | -
ECOAH3: 3-hydroxyacyl-CoA dehydratase (3-hydroxyoctanoyl-CoA) | (S)-3-Hydroxyoctanoyl-CoA ⇌ Water + trans-Oct-2-enoyl-CoA | cytosol | 4.2.1.17, 4.2.1.74 | g.216424.CDS.168 | -
ACOAD3rev: acyl-CoA dehydrogenase (octanoyl-CoA), reversed | proton + Nicotinamide adenine dinucleotide - reduced + trans-Oct-2-enoyl-CoA → Nicotinamide adenine dinucleotide + Octanoyl-CoA (n-C8:0CoA) | cytosol | - | g.216424.CDS.2959 | -
HACD4: 3-hydroxyacyl-CoA dehydrogenase (3-oxodecanoyl-CoA) | 3-Oxodecanoyl-CoA + proton + Nicotinamide adenine dinucleotide - reduced ⇌ (S)-3-Hydroxydecanoyl-CoA + Nicotinamide adenine dinucleotide | cytosol | 1.1.1.211, 1.1.1.35 | ((g.216424.CDS.1459 or g.216424.CDS.168) and unknown gene) or (g.216424.CDS.1459 or g.216424.CDS.168) | -
ECOAH4: 3-hydroxyacyl-CoA dehydratase (3-hydroxydecanoyl-CoA) | (S)-3-Hydroxydecanoyl-CoA ⇌ trans-Dec-2-enoyl-CoA + Water | cytosol | 4.2.1.17, 4.2.1.74 | g.216424.CDS.168 | -
ACOAD4rev: acyl-CoA dehydrogenase (decanoyl-CoA), reversed | trans-Dec-2-enoyl-CoA + proton + Nicotinamide adenine dinucleotide - reduced → Decanoyl-CoA (n-C10:0CoA) + Nicotinamide adenine dinucleotide | cytosol | - | g.216424.CDS.2959 | -
HACD5: 3-hydroxyacyl-CoA dehydrogenase (3-oxododecanoyl-CoA) | 3-Oxododecanoyl-CoA + proton + Nicotinamide adenine dinucleotide - reduced ⇌ (S)-3-Hydroxydodecanoyl-CoA + Nicotinamide adenine dinucleotide | cytosol | 1.1.1.211, 1.1.1.35 | (unknown gene and (g.216424.CDS.1459 or g.216424.CDS.168)) or (g.216424.CDS.1459 or g.216424.CDS.168) | -
ECOAH5: 3-hydroxyacyl-CoA dehydratase (3-hydroxydodecanoyl-CoA) | (S)-3-Hydroxydodecanoyl-CoA ⇌ trans-Dodec-2-enoyl-CoA + Water | cytosol | 4.2.1.17, 4.2.1.74 | g.216424.CDS.168 | -
ACOAD5rev: acyl-CoA dehydrogenase (dodecanoyl-CoA), reversed | trans-Dodec-2-enoyl-CoA + proton + Nicotinamide adenine dinucleotide - reduced → Dodecanoyl-CoA (n-C12:0CoA) + Nicotinamide adenine dinucleotide | cytosol | - | g.216424.CDS.2959 | -
HACD6: 3-hydroxyacyl-CoA dehydrogenase (3-oxotetradecanoyl-CoA) | 3-Oxotetradecanoyl-CoA + proton + Nicotinamide adenine dinucleotide - reduced ⇌ (S)-3-Hydroxytetradecanoyl-CoA + Nicotinamide adenine dinucleotide | cytosol | 1.1.1.211, 1.1.1.35 | (unknown gene and (g.216424.CDS.1459 or g.216424.CDS.168)) or (g.216424.CDS.1459 or g.216424.CDS.168) | -
ECOAH6: 3-hydroxyacyl-CoA dehydratase (3-hydroxytetradecanoyl-CoA) | (S)-3-Hydroxytetradecanoyl-CoA ⇌ Water + trans-Tetradec-2-enoyl-CoA | cytosol | 4.2.1.17, 4.2.1.74 | g.216424.CDS.168 | -
ACOAD6rev: acyl-CoA dehydrogenase (tetradecanoyl-CoA), reversed | proton + Nicotinamide adenine dinucleotide - reduced + trans-Tetradec-2-enoyl-CoA → Nicotinamide adenine dinucleotide + Tetradecanoyl-CoA (n-C14:0CoA) | cytosol | - | g.216424.CDS.2959 | -
HACD7: 3-hydroxyacyl-CoA dehydrogenase (3-oxohexadecanoyl-CoA) | 3-oxopalmitoyl-CoA(4-) + proton + Nicotinamide adenine dinucleotide - reduced ⇌ (S)-3-Hydroxyhexadecanoyl-CoA + Nicotinamide adenine dinucleotide | cytosol | 1.1.1.211, 1.1.1.35 | (unknown gene and (g.216424.CDS.168 or g.216424.CDS.1459)) or (g.216424.CDS.168 or g.216424.CDS.1459) | -
ECOAH7: 3-hydroxyacyl-CoA dehydratase (3-hydroxyhexadecanoyl-CoA) | (S)-3-Hydroxyhexadecanoyl-CoA ⇌ Water + trans-Hexadec-2-enoyl-CoA | cytosol | 4.2.1.17, 4.2.1.74 | g.216424.CDS.168 | -
ACOAD7i: acyl-CoA dehydrogenase (hexadecanoyl-CoA), irreversible | proton + trans-Hexadec-2-enoyl-CoA + Nicotinamide adenine dinucleotide - reduced → Nicotinamide adenine dinucleotide + Palmitoyl-CoA (n-C16:0CoA) | cytosol | - | g.216424.CDS.2959 | -
HADPCOADH3: 3-hydroxyadipyl-CoA dehydrogenase (NADH) | (3S)-3-Hydroxyadipyl-CoA + Nicotinamide adenine dinucleotide → proton + Nicotinamide adenine dinucleotide - reduced + 3-Oxoadipyl-CoA | cytosol | 1.1.1.157, 1.1.1.35 | (unknown gene and (g.216424.CDS.1459 or g.216424.CDS.168)) or (g.216424.CDS.1459 or g.216424.CDS.168) | -
KAS14: beta-ketoacyl-ACP synthase | Acetyl-ACP + proton + Malonyl-[acyl-carrier protein] → acyl carrier protein + Acetoacetyl-ACP + carbon dioxide | cytosol | 2.3.1.-, 2.3.1.179, 2.3.1.180 | (g.216424.CDS.3137 or g.216424.CDS.3117 or g.216424.CDS.3247 or g.216424.CDS.2460) and g.216424.CDS.3021 | -
3OAR40: 3-oxoacyl-[acyl-carrier-protein] reductase (n-C4:0) | Acetoacetyl-ACP + proton + Nicotinamide adenine dinucleotide phosphate - reduced ⇌ (3R)-3-Hydroxyacyl-[acyl-carrier protein] + Nicotinamide adenine dinucleotide phosphate | cytosol | 1.1.1.100 | g.216424.CDS.584 or g.216424.CDS.1143 or g.216424.CDS.1110 or g.216424.CDS.1499 or g.216424.CDS.878 or g.216424.CDS.1726 | -
3HAD40: 3-hydroxyacyl-[acyl-carrier-protein] dehydratase (n-C4:0) | (3R)-3-Hydroxyacyl-[acyl-carrier protein] → But-2-enoyl-[acyl-carrier protein] + Water | cytosol | 4.2.1.58 | - | -
EAR40x: enoyl-[acyl-carrier-protein] reductase (NADH) (n-C4:0) | But-2-enoyl-[acyl-carrier protein] + proton + Nicotinamide adenine dinucleotide - reduced → Butyryl-ACP (n-C4:0ACP) + Nicotinamide adenine dinucleotide | cytosol | 2.3.1.- | g.216424.CDS.1240 | -
3OAS60: 3-oxoacyl-[acyl-carrier-protein] synthase (n-C6:0) | Butyryl-ACP (n-C4:0ACP) + proton + Malonyl-[acyl-carrier protein] → 3-Oxohexanoyl-[acyl-carrier protein] + acyl carrier protein + carbon dioxide | cytosol | 2.3.1.86 | (g.216424.CDS.2460 or g.216424.CDS.3247 or g.216424.CDS.3137 or g.216424.CDS.3117) and g.216424.CDS.3021 | -
3OAR60: 3-oxoacyl-[acyl-carrier-protein] reductase (n-C6:0) | 3-Oxohexanoyl-[acyl-carrier protein] + proton + Nicotinamide adenine dinucleotide phosphate - reduced ⇌ (R)-3-Hydroxyhexanoyl-[acyl-carrier protein] + Nicotinamide adenine dinucleotide phosphate | cytosol | 1.1.1.100, 2.3.1.-, 2.3.1.85 | g.216424.CDS.878 or g.216424.CDS.1499 or g.216424.CDS.1110 or g.216424.CDS.1143 or g.216424.CDS.584 or g.216424.CDS.1726 | -
3HAD60: 3-hydroxyacyl-[acyl-carrier-protein] dehydratase (n-C6:0) | (R)-3-Hydroxyhexanoyl-[acyl-carrier protein] → Water + trans-Hex-2-enoyl-[acyl-carrier protein] | cytosol | 2.3.1.-, 2.3.1.85, 2.3.1.86 | - | -
EAR60x: enoyl-[acyl-carrier-protein] reductase (NADH) (n-C6:0) | proton + Nicotinamide adenine dinucleotide - reduced + trans-Hex-2-enoyl-[acyl-carrier protein] → Hexanoyl-ACP (n-C6:0ACP) + Nicotinamide adenine dinucleotide | cytosol | 2.3.1.- | g.216424.CDS.1240 | -
3OAS80: 3-oxoacyl-[acyl-carrier-protein] synthase (n-C8:0) | proton + Hexanoyl-ACP (n-C6:0ACP) + Malonyl-[acyl-carrier protein] → 3-Oxooctanoyl-[acyl-carrier protein] + acyl carrier protein + carbon dioxide | cytosol | 2.3.1.86 | (g.216424.CDS.3137 or g.216424.CDS.3247 or g.216424.CDS.3117 or g.216424.CDS.2460) and g.216424.CDS.3021 | -
3OAR80: 3-oxoacyl-[acyl-carrier-protein] reductase (n-C8:0) | 3-Oxooctanoyl-[acyl-carrier protein] + proton + Nicotinamide adenine dinucleotide phosphate - reduced ⇌ (R)-3-Hydroxyoctanoyl-[acyl-carrier protein] + Nicotinamide adenine dinucleotide phosphate | cytosol | 1.1.1.100, 2.3.1.-, 2.3.1.85 | g.216424.CDS.1143 or g.216424.CDS.1110 or g.216424.CDS.584 or g.216424.CDS.1499 or g.216424.CDS.878 or g.216424.CDS.1726 | -
3HAD80: 3-hydroxyacyl-[acyl-carrier-protein] dehydratase (n-C8:0) | (R)-3-Hydroxyoctanoyl-[acyl-carrier protein] → Water + trans-Oct-2-enoyl-[acyl-carrier protein] | cytosol | 2.3.1.-, 2.3.1.85, 2.3.1.86 | - | -
EAR80x: enoyl-[acyl-carrier-protein] reductase (NADH) (n-C8:0) | proton + Nicotinamide adenine dinucleotide - reduced + trans-Oct-2-enoyl-[acyl-carrier protein] → Nicotinamide adenine dinucleotide + Octanoyl-ACP (n-C8:0ACP) | cytosol | 2.3.1.- | g.216424.CDS.1240 | -
3OAS100: 3-oxoacyl-[acyl-carrier-protein] synthase (n-C10:0) | proton + Malonyl-[acyl-carrier protein] + Octanoyl-ACP (n-C8:0ACP) → 3-Oxodecanoyl-[acyl-carrier protein] + acyl carrier protein + carbon dioxide | cytosol | 2.3.1.86 | (g.216424.CDS.2460 or g.216424.CDS.3137 or g.216424.CDS.3117 or g.216424.CDS.3247) and g.216424.CDS.3021 | -
3OAR100: 3-oxoacyl-[acyl-carrier-protein] reductase (n-C10:0) | 3-Oxodecanoyl-[acyl-carrier protein] + proton + Nicotinamide adenine dinucleotide phosphate - reduced ⇌ (R)-3-Hydroxydecanoyl-[acyl-carrier protein] + Nicotinamide adenine dinucleotide phosphate | cytosol | 1.1.1.100, 2.3.1.-, 2.3.1.85 | g.216424.CDS.878 or g.216424.CDS.1499 or g.216424.CDS.1143 or g.216424.CDS.1110 or g.216424.CDS.584 or g.216424.CDS.1726 | -
3HAD100: 3-hydroxyacyl-[acyl-carrier-protein] dehydratase (n-C10:0) | (R)-3-Hydroxydecanoyl-[acyl-carrier protein] → Water + trans-Dec-2-enoyl-[acyl-carrier protein] | cytosol | 2.3.1.-, 2.3.1.85, 2.3.1.86 | - | -
EAR100x: enoyl-[acyl-carrier-protein] reductase (NADH) (n-C10:0) | proton + Nicotinamide adenine dinucleotide - reduced + trans-Dec-2-enoyl-[acyl-carrier protein] → Decanoyl-ACP (n-C10:0ACP) + Nicotinamide adenine dinucleotide | cytosol | 2.3.1.- | g.216424.CDS.1240 | -
3OAS120: 3-oxoacyl-[acyl-carrier-protein] synthase (n-C12:0) | Decanoyl-ACP (n-C10:0ACP) + proton + Malonyl-[acyl-carrier protein] → 3-Oxododecanoyl-[acyl-carrier protein] + acyl carrier protein + carbon dioxide | cytosol | 2.3.1.86 | (g.216424.CDS.3247 or g.216424.CDS.3137 or g.216424.CDS.3117 or g.216424.CDS.2460) and g.216424.CDS.3021 | -
3OAR120: 3-oxoacyl-[acyl-carrier-protein] reductase (n-C12:0) | 3-Oxododecanoyl-[acyl-carrier protein] + proton + Nicotinamide adenine dinucleotide phosphate - reduced ⇌ (R)-3-Hydroxydodecanoyl-[acyl-carrier protein] + Nicotinamide adenine dinucleotide phosphate | cytosol | 1.1.1.100, 2.3.1.-, 2.3.1.85 | g.216424.CDS.1726 or g.216424.CDS.878 or g.216424.CDS.1499 or g.216424.CDS.1143 or g.216424.CDS.1110 or g.216424.CDS.584 | -
3HAD120: 3-hydroxyacyl-[acyl-carrier-protein] dehydratase (n-C12:0) | (R)-3-Hydroxydodecanoyl-[acyl-carrier protein] → Water + trans-Dodec-2-enoyl-[acyl-carrier protein] | cytosol | 2.3.1.-, 2.3.1.85, 2.3.1.86 | - | -
EAR120x: enoyl-[acyl-carrier-protein] reductase (NADH) (n-C12:0) | proton + Nicotinamide adenine dinucleotide - reduced + trans-Dodec-2-enoyl-[acyl-carrier protein] → Dodecanoyl-ACP (n-C12:0ACP) + Nicotinamide adenine dinucleotide | cytosol | 2.3.1.- | g.216424.CDS.1240 | -